One subsystem of AGORA2 Finegoldia magna ACS 171 V Col3, a genome-scale metabolic model of Finegoldia magna ACS 171 V Col3, version 2.01: 118 reactions and 70 genes.

reaction | equation | compartment | EC | gene rule | PMID
Acetaldehyde Reversible Transport | Acetaldehyde [extracellular space] ⇌ Acetaldehyde [cytosol] | several | - | - | -
N-Acetyl-D-glucosamine transport via PEP:Pyr PTS | N-acetyl-D-glucosamine [extracellular space] + Phosphoenolpyruvate [cytosol] → N-acetyl-D-glucosamine 6-phosphate(2-) [cytosol] + Pyruvate [cytosol] | several | 2.7.1.69 | unknown genes and HMPREF9261_RS04185 | -
acetate transporter | Acetate [extracellular space] ⇌ Acetate [cytosol] | several | - | - | -
L-alanyl-L-aspartate transport via ABC system | L-alanyl-L-aspartate [extracellular space] + ATP [cytosol] + H2O [cytosol] → ADP [cytosol] + L-alanyl-L-aspartate [cytosol] + H+ [cytosol] + phosphate [cytosol] | several | - | (HMPREF9261_RS01680 or HMPREF9261_RS03245) or (HMPREF9261_RS03235 or HMPREF9261_RS01690) or (HMPREF9261_RS01685 or HMPREF9261_RS03250) or (HMPREF9261_RS03230 or HMPREF9261_RS01700) | -
L-alanyl-L-glutamine transport via ABC system | L-alanyl-L-glutamine [extracellular space] + ATP [cytosol] + H2O [cytosol] → ADP [cytosol] + L-alanyl-L-glutamine [cytosol] + H+ [cytosol] + phosphate [cytosol] | several | - | (HMPREF9261_RS01680 or HMPREF9261_RS03245) or (HMPREF9261_RS03235 or HMPREF9261_RS01690) or (HMPREF9261_RS03250 or HMPREF9261_RS01685) or (HMPREF9261_RS01700 or HMPREF9261_RS03230) | -
L-alanyl-L-glutamate transport via ABC system | L-alanyl-L-glutamate [extracellular space] + ATP [cytosol] + H2O [cytosol] → ADP [cytosol] + L-alanyl-L-glutamate [cytosol] + H+ [cytosol] + phosphate [cytosol] | several | - | (HMPREF9261_RS01680 or HMPREF9261_RS03245) or (HMPREF9261_RS03235 or HMPREF9261_RS01690) or (HMPREF9261_RS01685 or HMPREF9261_RS03250) or (HMPREF9261_RS01700 or HMPREF9261_RS03230) | -
L-alanylglycine transport via ABC system | L-alanylglycine [extracellular space] + ATP [cytosol] + H2O [cytosol] → ADP [cytosol] + L-alanylglycine [cytosol] + H+ [cytosol] + phosphate [cytosol] | several | - | (HMPREF9261_RS03245 or HMPREF9261_RS01680) or (HMPREF9261_RS01690 or HMPREF9261_RS03235) or (HMPREF9261_RS03250 or HMPREF9261_RS01685) or (HMPREF9261_RS01700 or HMPREF9261_RS03230) | -
L-alanyl-L-histidine transport via ABC system | L-alanyl-L-histidine [extracellular space] + ATP [cytosol] + H2O [cytosol] → ADP [cytosol] + L-alanyl-L-histidine [cytosol] + H+ [cytosol] + phosphate [cytosol] | several | - | (HMPREF9261_RS01680 or HMPREF9261_RS03245) or (HMPREF9261_RS03235 or HMPREF9261_RS01690) or (HMPREF9261_RS01685 or HMPREF9261_RS03250) or (HMPREF9261_RS03230 or HMPREF9261_RS01700) | -
L-alanyl-L-leucine transport via ABC system | L-alanyl-L-leucine [extracellular space] + ATP [cytosol] + H2O [cytosol] → ADP [cytosol] + L-alanyl-L-leucine [cytosol] + H+ [cytosol] + phosphate [cytosol] | several | - | (HMPREF9261_RS03245 or HMPREF9261_RS01680) or (HMPREF9261_RS03235 or HMPREF9261_RS01690) or (HMPREF9261_RS01685 or HMPREF9261_RS03250) or (HMPREF9261_RS03230 or HMPREF9261_RS01700) | -
L-alanyl-L-threonine transport via ABC system | L-alanyl-L-threonine [extracellular space] + ATP [cytosol] + H2O [cytosol] → ADP [cytosol] + L-alanyl-L-threonine [cytosol] + H+ [cytosol] + phosphate [cytosol] | several | - | (HMPREF9261_RS01680 or HMPREF9261_RS03245) or (HMPREF9261_RS01690 or HMPREF9261_RS03235) or (HMPREF9261_RS03250 or HMPREF9261_RS01685) or (HMPREF9261_RS03230 or HMPREF9261_RS01700) | -
L-Alanine Reversible Transport via Proton Symport | L-alanine [extracellular space] + H+ [extracellular space] ⇌ L-alanine [cytosol] + H+ [cytosol] | several | - | - | -
arbutin transport via PEP:Pyr PTS | Arbutin [extracellular space] + Phosphoenolpyruvate [cytosol] → Arbutin 6-phosphate [cytosol] + Pyruvate [cytosol] | several | - | unknown genes and HMPREF9261_RS04185 and unknown gene | -
L-arganine reversible transport via proton symport | L-arginine [extracellular space] + H+ [extracellular space] ⇌ L-arginine [cytosol] + H+ [cytosol] | several | - | - | -
L-asparagine reversible transport via proton symport | L-asparagine [extracellular space] + H+ [extracellular space] ⇌ L-asparagine [cytosol] + H+ [cytosol] | several | - | - | -
L-aspartate reversible transport via proton symport | L-aspartate [extracellular space] + H+ [extracellular space] ⇌ L-aspartate [cytosol] + H+ [cytosol] | several | - | - | -
Biotin transport via ABC system | ATP [cytosol] + Biotin [extracellular space] + H2O [cytosol] → ADP [cytosol] + Biotin [cytosol] + H+ [cytosol] + phosphate [cytosol] | several | - | 768713.4.217_16.peg | -
Butyrate Transport via Proton Symport, Reversible | Butyrate [extracellular space] + H+ [extracellular space] ⇌ Butyrate [cytosol] + H+ [cytosol] | several | - | - | -
Calcium transport via proton antiport, irreversible | calcium(2+) [extracellular space] + H+ [cytosol] → calcium(2+) [cytosol] + H+ [extracellular space] | several | - | - | -
cadmium transport out via ABC system | ATP [cytosol] + Cadmium [cytosol] + H2O [cytosol] → ADP [cytosol] + Cadmium [extracellular space] + H+ [cytosol] + phosphate [cytosol] | several | 3.6.3.3, 3.6.3.46 | HMPREF9261_RS00985 or HMPREF9261_RS04660 or HMPREF9261_RS08505 | -
L-cysteinylglycine transport via ABC system | ATP [cytosol] + L-cysteinylglycine [extracellular space] + H2O [cytosol] → ADP [cytosol] + L-cysteinylglycine [cytosol] + H+ [cytosol] + phosphate [cytosol] | several | - | (HMPREF9261_RS03245 or HMPREF9261_RS01680) or (HMPREF9261_RS01690 or HMPREF9261_RS03235) or (HMPREF9261_RS03250 or HMPREF9261_RS01685) or (HMPREF9261_RS01700 or HMPREF9261_RS03230) | -
CO2 Transporter via Diffusion | CO2 [extracellular space] ⇌ CO2 [cytosol] | several | - | - | -
cobalt transport in/out via permease (no H+) | Co2+ [cytosol] ⇌ Co2+ [extracellular space] | several | - | HMPREF9261_RS03275 | -
chromate transport out via proton antiport | chromate [cytosol] + H+ [extracellular space] ⇌ chromate [extracellular space] + H+ [cytosol] | several | - | HMPREF9261_RS01840 | -
M-diaminopimelic acid ABC transport | meso-2,6-Diaminoheptanedioate [extracellular space] + ATP [cytosol] + H2O [cytosol] → meso-2,6-Diaminoheptanedioate [cytosol] + ADP [cytosol] + H+ [cytosol] + phosphate [cytosol] | several | - | - | -
2-dehydro-3-deoxy-D-gluconate transport via proton symport, reversible | 2-Dehydro-3-deoxy-D-gluconate [extracellular space] + H+ [extracellular space] ⇌ 2-Dehydro-3-deoxy-D-gluconate [cytosol] + H+ [cytosol] | several | - | HMPREF9261_RS02970 | -
Gemcitabine (2,2-difluorodeoxycytidine) Purine nucleoside ABC transporter | ATP [cytosol] + Gemcitabine [extracellular space] + H2O [cytosol] → ADP [cytosol] + Gemcitabine [cytosol] + H+ [cytosol] + phosphate [cytosol] | several | - | - | -
2,2-Difluorodeoxyuridine export | 2,2-Difluorodeoxyuridine [cytosol] → 2,2-Difluorodeoxyuridine [extracellular space] | several | - | - | -
ethanol reversible transport via proton symport | Ethanol [extracellular space] + H+ [extracellular space] ⇌ Ethanol [cytosol] + H+ [cytosol] | several | - | - | -
iron (II) transport via ABC system | ATP [cytosol] + Fe2+ [extracellular space] + H2O [cytosol] → ADP [cytosol] + Fe2+ [cytosol] + H+ [cytosol] + phosphate [cytosol] | several | - | HMPREF9261_RS01500 or HMPREF9261_RS04005 | -
iron (III) transport via ABC system | ATP [cytosol] + Fe3+ [extracellular space] + H2O [cytosol] → ADP [cytosol] + Fe3+ [cytosol] + H+ [cytosol] + phosphate [cytosol] | several | 3.6.3.30 | - | -
Folate Transport by ABCa11 | ATP [cytosol] + Folate [cytosol] + H2O [cytosol] → ADP [cytosol] + Folate [extracellular space] + H+ [cytosol] + phosphate [cytosol] | several | - | 768713.4.142_27_27.peg or 768713.4.143_26.peg or 768713.4.189_27.peg | -
formate transport in via proton symport | Formate [extracellular space] + H+ [extracellular space] ⇌ Formate [cytosol] + H+ [cytosol] | several | - | HMPREF9261_RS03150 | -
D-fructose transport via PEP:Pyr PTS | D-Fructose [extracellular space] + Phosphoenolpyruvate [cytosol] → D-Fructose 1-phosphate [cytosol] + Pyruvate [cytosol] | several | - | HMPREF9261_RS01860 and HMPREF9261_RS01860 and HMPREF9261_RS01860 and unknown gene and HMPREF9261_RS04185 | -
Galactitol transport via PEP:Pyr PTS | galactitol [extracellular space] + Phosphoenolpyruvate [cytosol] → Galactitol 1-phosphate [cytosol] + Pyruvate [cytosol] | several | - | HMPREF9261_RS04185 and unknown genes | -
D-glucosamine transport via PEP:Pyr PTS | D-Glucosamine [extracellular space] + Phosphoenolpyruvate [cytosol] → D-Glucosamine 6-phosphate [cytosol] + Pyruvate [cytosol] | several | - | unknown gene and HMPREF9261_RS04185 | -
Glycoaldehydye reversible transport | glycolaldehyde [extracellular space] ⇌ glycolaldehyde [cytosol] | several | - | - | -
D-glucose transport via PEP:Pyr PTS | D-glucose [extracellular space] + Phosphoenolpyruvate [cytosol] → D-Glucose 6-phosphate [cytosol] + Pyruvate [cytosol] | several | - | unknown gene and HMPREF9261_RS04185 and unknown genes | -
L-glutamate transport via proton symport, reversible | L-glutamate [extracellular space] + H+ [extracellular space] ⇌ L-glutamate [cytosol] + H+ [cytosol] | several | - | HMPREF9261_RS03305 or HMPREF9261_RS05120 | -
Na+/glutamate symport (reversible) | L-glutamate [extracellular space] + Sodium [extracellular space] ⇌ L-glutamate [cytosol] + Sodium [cytosol] | several | - | HMPREF9261_RS05120 or HMPREF9261_RS03305 | -
Glycyl-L-asparagine transport via ABC system | ATP [cytosol] + Glycyl-L-asparagine [extracellular space] + H2O [cytosol] → ADP [cytosol] + Glycyl-L-asparagine [cytosol] + H+ [cytosol] + phosphate [cytosol] | several | - | (HMPREF9261_RS01680 or HMPREF9261_RS03245) or (HMPREF9261_RS03235 or HMPREF9261_RS01690) or (HMPREF9261_RS01685 or HMPREF9261_RS03250) or (HMPREF9261_RS01700 or HMPREF9261_RS03230) | -
Glycyl-L-aspartate transport via ABC system | ATP [cytosol] + Glycyl-L-aspartate [extracellular space] + H2O [cytosol] → ADP [cytosol] + Glycyl-L-aspartate [cytosol] + H+ [cytosol] + phosphate [cytosol] | several | - | (HMPREF9261_RS01680 or HMPREF9261_RS03245) or (HMPREF9261_RS03235 or HMPREF9261_RS01690) or (HMPREF9261_RS03250 or HMPREF9261_RS01685) or (HMPREF9261_RS01700 or HMPREF9261_RS03230) | -
Gly-Cys ABC transporter | ATP [cytosol] + Gly-Cys [extracellular space] + H2O [cytosol] → ADP [cytosol] + Gly-Cys [cytosol] + H+ [cytosol] + phosphate [cytosol] | several | - | (HMPREF9261_RS03245 or HMPREF9261_RS01680) or (HMPREF9261_RS03235 or HMPREF9261_RS01690) or (HMPREF9261_RS01685 or HMPREF9261_RS03250) or (HMPREF9261_RS03230 or HMPREF9261_RS01700) | -
Glycerol Transport via Channel | Glycerol [cytosol] ⇌ Glycerol [extracellular space] | several | - | HMPREF9261_RS02265 | -
Glycyl-L-glutamine transport via ABC system | ATP [cytosol] + Glycyl-L-glutamine [extracellular space] + H2O [cytosol] → ADP [cytosol] + Glycyl-L-glutamine [cytosol] + H+ [cytosol] + phosphate [cytosol] | several | - | (HMPREF9261_RS03245 or HMPREF9261_RS01680) or (HMPREF9261_RS01690 or HMPREF9261_RS03235) or (HMPREF9261_RS01685 or HMPREF9261_RS03250) or (HMPREF9261_RS03230 or HMPREF9261_RS01700) | -
Glycyl-L-glutamate transport via ABC system | ATP [cytosol] + Glycyl-L-glutamate [extracellular space] + H2O [cytosol] → ADP [cytosol] + Glycyl-L-glutamate [cytosol] + H+ [cytosol] + phosphate [cytosol] | several | - | (HMPREF9261_RS01680 or HMPREF9261_RS03245) or (HMPREF9261_RS01690 or HMPREF9261_RS03235) or (HMPREF9261_RS03250 or HMPREF9261_RS01685) or (HMPREF9261_RS01700 or HMPREF9261_RS03230) | -
Transport of Glycylleucine by the Apical Pept1 Amino Acid Transporters | Glycylleucine [extracellular space] + H+ [extracellular space] → Glycylleucine [cytosol] + H+ [cytosol] | several | - | (HMPREF9261_RS03245 or HMPREF9261_RS01680) or (HMPREF9261_RS01690 or HMPREF9261_RS03235) or (HMPREF9261_RS01685 or HMPREF9261_RS03250) or (HMPREF9261_RS01700 or HMPREF9261_RS03230) | -
Glycyl-L-methionine transport via ABC system | ATP [cytosol] + Glycyl-L-methionine [extracellular space] + H2O [cytosol] → ADP [cytosol] + Glycyl-L-methionine [cytosol] + H+ [cytosol] + phosphate [cytosol] | several | - | (HMPREF9261_RS03245 or HMPREF9261_RS01680) or (HMPREF9261_RS01690 or HMPREF9261_RS03235) or (HMPREF9261_RS01685 or HMPREF9261_RS03250) or (HMPREF9261_RS03230 or HMPREF9261_RS01700) | -
Glycyl-L-phenylalanine transport via ABC system | ATP [cytosol] + Glycylphenylalanine [extracellular space] + H2O [cytosol] → ADP [cytosol] + Glycylphenylalanine [cytosol] + H+ [cytosol] + phosphate [cytosol] | several | - | (HMPREF9261_RS03245 or HMPREF9261_RS01680) or (HMPREF9261_RS01690 or HMPREF9261_RS03235) or (HMPREF9261_RS03250 or HMPREF9261_RS01685) or (HMPREF9261_RS01700 or HMPREF9261_RS03230) | -
Glycyl-L-proline transport via ABC system | ATP [cytosol] + Glycylproline [extracellular space] + H2O [cytosol] → ADP [cytosol] + Glycylproline [cytosol] + H+ [cytosol] + phosphate [cytosol] | several | - | (HMPREF9261_RS01680 or HMPREF9261_RS03245) or (HMPREF9261_RS01690 or HMPREF9261_RS03235) or (HMPREF9261_RS03250 or HMPREF9261_RS01685) or (HMPREF9261_RS03230 or HMPREF9261_RS01700) | -
Glycyl-L-tyrosine transport via ABC system | ATP [cytosol] + Glycyl-L-tyrosine [extracellular space] + H2O [cytosol] → ADP [cytosol] + Glycyl-L-tyrosine [cytosol] + H+ [cytosol] + phosphate [cytosol] | several | - | (HMPREF9261_RS03245 or HMPREF9261_RS01680) or (HMPREF9261_RS03235 or HMPREF9261_RS01690) or (HMPREF9261_RS03250 or HMPREF9261_RS01685) or (HMPREF9261_RS03230 or HMPREF9261_RS01700) | -
glycine reversible transport via sodium symport | Glycine [extracellular space] + Sodium [extracellular space] ⇌ Glycine [cytosol] + Sodium [cytosol] | several | - | HMPREF9261_RS03500 | -
H2O Transport via Diffusion | H2O [extracellular space] ⇌ H2O [cytosol] | several | - | - | -
Heme transport via ABC system | ATP [cytosol] + H2O [cytosol] + Protoheme [extracellular space] → ADP [cytosol] + H+ [cytosol] + Protoheme [cytosol] + phosphate [cytosol] | several | 3.6.3.41 | - | -
Mercury (Hg+2) ABC transporter | ATP [cytosol] + H2O [cytosol] + Hg2+ [cytosol] → ADP [cytosol] + H+ [cytosol] + Hg2+ [extracellular space] + phosphate [cytosol] | several | - | HMPREF9261_RS00985 or HMPREF9261_RS08505 or HMPREF9261_RS04660 | -
L-histidine reversible transport via proton symport | H+ [extracellular space] + L-histidine [extracellular space] ⇌ H+ [cytosol] + L-histidine [cytosol] | several | - | - | -
Hypoxanthine Transport | Hypoxanthine [extracellular space] ⇌ Hypoxanthine [cytosol] | several | - | HMPREF9261_RS01455 | -
L-isoleucine reversible transport via proton symport | H+ [extracellular space] + L-isoleucine [extracellular space] ⇌ H+ [cytosol] + L-isoleucine [cytosol] | several | - | HMPREF9261_RS02495 or HMPREF9261_RS03390 or HMPREF9261_RS01850 | -
Transport of L-Isoleucine  via Sodium Symport | L-isoleucine [extracellular space] + Sodium [extracellular space] → L-isoleucine [cytosol] + Sodium [cytosol] | several | - | 768713.4.379_27.peg or 768713.4.504_27.peg or 768713.4.666_27.peg | -
L-leucine reversible transport via proton symport | H+ [extracellular space] + L-leucine [extracellular space] ⇌ H+ [cytosol] + L-leucine [cytosol] | several | - | HMPREF9261_RS01850 or HMPREF9261_RS03390 or HMPREF9261_RS02495 | -
Transport of L-Leucine via Sodium Symport | L-leucine [extracellular space] + Sodium [extracellular space] → L-leucine [cytosol] + Sodium [cytosol] | several | - | 768713.4.379_27.peg or 768713.4.504_27.peg or 768713.4.666_27.peg | -
L-lysine reversible transport via proton symport | H+ [extracellular space] + L-lysine [extracellular space] ⇌ H+ [cytosol] + L-lysine [cytosol] | several | - | 768713.4.184_25.peg or 768713.4.185_23_24.peg or 768713.4.185_23_24.peg | -
maltose transport via PEP:Pyr PTS | Maltose [extracellular space] + Phosphoenolpyruvate [cytosol] → Maltose 6-phosphate [cytosol] + Pyruvate [cytosol] | several | - | unknown genes and HMPREF9261_RS04185 and unknown gene | -
D-mannose transport via PEP:Pyr PTS | D-Mannose [extracellular space] + Phosphoenolpyruvate [cytosol] → D-Mannose 6-phosphate [cytosol] + Pyruvate [cytosol] | several | - | unknown genes and HMPREF9261_RS04185 and unknown gene | -
L-methionyl-L-alanine transport via ABC system | ATP [cytosol] + H2O [cytosol] + L-methionyl-L-alanine [extracellular space] → ADP [cytosol] + H+ [cytosol] + L-methionyl-L-alanine [cytosol] + phosphate [cytosol] | several | - | (HMPREF9261_RS01680 or HMPREF9261_RS03245) or (HMPREF9261_RS03235 or HMPREF9261_RS01690) or (HMPREF9261_RS01685 or HMPREF9261_RS03250) or (HMPREF9261_RS03230 or HMPREF9261_RS01700) | -
D-methionine transport via ABC system | ATP [cytosol] + H2O [cytosol] + D-Methionine [extracellular space] → ADP [cytosol] + H+ [cytosol] + D-Methionine [cytosol] + phosphate [cytosol] | several | - | HMPREF9261_RS02015 and unknown gene and HMPREF9261_RS02010 | -
L-methionine S-oxide transport via ABC system | ATP [cytosol] + H2O [cytosol] + L-Methionine Sulfoxide [extracellular space] → ADP [cytosol] + H+ [cytosol] + L-Methionine Sulfoxide [cytosol] + phosphate [cytosol] | several | - | unknown gene and HMPREF9261_RS02010 and HMPREF9261_RS02015 | -
L-methionine R-oxide transport via ABC system | ATP [cytosol] + H2O [cytosol] + L-methionine-R-sulfoxide [extracellular space] → ADP [cytosol] + H+ [cytosol] + L-methionine-R-sulfoxide [cytosol] + phosphate [cytosol] | several | - | unknown gene and HMPREF9261_RS02015 and HMPREF9261_RS02010 | -
L-methionine transport via ABC system | ATP [cytosol] + H2O [cytosol] + L-methionine [extracellular space] → ADP [cytosol] + H+ [cytosol] + L-methionine [cytosol] + phosphate [cytosol] | several | - | 768713.4.1405_23.peg or 768713.4.411_25.peg or 768713.4.413_23.peg | -
Menaquinone Secretion/ Uptake (Menaquinone 8) | Menaquinone 8 [cytosol] ⇌ Menaquinone 8 [extracellular space] | several | - | - | -
mannitol transport via PEP:Pyr PTS | D-Mannitol [extracellular space] + Phosphoenolpyruvate [cytosol] → D-Mannitol 1-phosphate [cytosol] + Pyruvate [cytosol] | several | - | unknown genes and HMPREF9261_RS04185 | -
manganese transport in via proton symport | H+ [extracellular space] + Mn2+ [extracellular space] → H+ [cytosol] + Mn2+ [cytosol] | several | - | - | -
Nicotinic acid transport by proton symport reversible | H+ [cytosol] + Nicotinate [cytosol] ⇌ H+ [extracellular space] + Nicotinate [extracellular space] | several | - | - | -
Transport of Ammonium ion | Ammonium [extracellular space] ⇌ Ammonium [cytosol] | several | 3.2.1.18 | - | -
O2 transport in via diffusion | O2 [extracellular space] → O2 [cytosol] | several | - | - | -
Octadecanoate transport via proton symport | H+ [extracellular space] + octadecanoate (n-C18:0) [extracellular space] → H+ [cytosol] + octadecanoate (n-C18:0) [cytosol] | several | - | - | -
Lead (Pb+2) ABC transporter | ATP [cytosol] + H2O [cytosol] + Lead [cytosol] → ADP [cytosol] + H+ [cytosol] + Lead [extracellular space] + phosphate [cytosol] | several | - | HMPREF9261_RS00985 or HMPREF9261_RS04660 or HMPREF9261_RS08505 | -
p-cresol transport via proton symport | H+ [extracellular space] + p-Cresol [extracellular space] ⇌ H+ [cytosol] + p-Cresol [cytosol] | several | - | - | -
L-phenylalanine reversible transport via proton symport | H+ [extracellular space] + L-phenylalanine [extracellular space] ⇌ H+ [cytosol] + L-phenylalanine [cytosol] | several | - | - | -
phosphate transport via ABC system | ATP [cytosol] + H2O [cytosol] + phosphate [extracellular space] → ADP [cytosol] + H+ [cytosol] + 2 phosphate [cytosol] | several | 3.6.3.27 | (HMPREF9261_RS02430 or HMPREF9261_RS06860) and (HMPREF9261_RS06875 or HMPREF9261_RS02415) and (HMPREF9261_RS06865 or HMPREF9261_RS02425) and (HMPREF9261_RS02420 or HMPREF9261_RS06870) | -
PIt7ir | 3 Sodium [extracellular space] + phosphate [extracellular space] → 3 Sodium [cytosol] + phosphate [cytosol] | several | - | HMPREF9261_RS05820 | -
Pantothenate sodium symporter | Sodium [extracellular space] + (R)-Pantothenate [extracellular space] → Sodium [cytosol] + (R)-Pantothenate [cytosol] | several | - | - | -
Propionate transport via proton symport reversible | H+ [cytosol] + Propionate [cytosol] ⇌ H+ [extracellular space] + Propionate [extracellular space] | several | - | - | -
L-Proline Reversible Transport via Proton Symport | H+ [extracellular space] + L-proline [extracellular space] ⇌ H+ [cytosol] + L-proline [cytosol] | several | - | - | -
Putrescine-ABC transport | ATP [cytosol] + H2O [cytosol] + Putrescine [extracellular space] → ADP [cytosol] + H+ [cytosol] + phosphate [cytosol] + Putrescine [cytosol] | several | 3.6.3.31 | unknown gene and HMPREF9261_RS07010 and unknown gene and HMPREF9261_RS07020 and unknown gene and HMPREF9261_RS07025 and HMPREF9261_RS07015 | -
Pyridoxine transport via ECF transporter | ATP [cytosol] + H2O [cytosol] + Pyridoxine [extracellular space] → ADP [cytosol] + H+ [cytosol] + phosphate [cytosol] + Pyridoxine [cytosol] | several | - | 768713.4.939_18.peg | -
Ubiquinone-8 uptake via ABC transporter | ATP [cytosol] + H2O [cytosol] + Ubiquinone-8 [extracellular space] → ADP [cytosol] + H+ [cytosol] + phosphate [cytosol] + Ubiquinone-8 [cytosol] | several | - | - | -
riboflavin transport in via proton symport reversible | H+ [extracellular space] + Riboflavin [extracellular space] ⇌ H+ [cytosol] + Riboflavin [cytosol] | several | - | HMPREF9261_RS01535 | -
salicin transport via PEP:Pyr PTS | Phosphoenolpyruvate [cytosol] + Salicin [extracellular space] → Pyruvate [cytosol] + Salicin 6-phosphate [cytosol] | several | - | unknown genes and HMPREF9261_RS04185 and unknown gene | -
D sorbitol transport via PEPPyr PTS | Phosphoenolpyruvate [cytosol] + D-glucitol [extracellular space] → Pyruvate [cytosol] + D-Sorbitol 6-phosphate [cytosol] | several | - | unknown genes and HMPREF9261_RS04185 and unknown gene | -
L-serine reversible transport via proton symport | H+ [extracellular space] + L-serine [extracellular space] ⇌ H+ [cytosol] + L-serine [cytosol] | several | - | - | -
Siroheme transport via ABC system | ATP [cytosol] + H2O [cytosol] + Siroheme [extracellular space] → ADP [cytosol] + H+ [cytosol] + phosphate [cytosol] + Siroheme [cytosol] | several | - | - | -
sulfate transport in via proton symport | H+ [extracellular space] + sulfate [extracellular space] ⇌ H+ [cytosol] + sulfate [cytosol] | several | - | - | -
spermidine transport via ABC system | ATP [cytosol] + H2O [cytosol] + Spermidine [extracellular space] → ADP [cytosol] + H+ [cytosol] + phosphate [cytosol] + Spermidine [cytosol] | several | 3.6.3.31 | unknown gene and HMPREF9261_RS07010 and unknown gene and HMPREF9261_RS07025 and HMPREF9261_RS07015 and unknown gene and HMPREF9261_RS07020 | -
succinate transport via proton symport | H+ [extracellular space] + Succinate [extracellular space] ⇌ H+ [cytosol] + Succinate [cytosol] | several | - | - | -
sucrose transport via PEP:Pyr PTS | Phosphoenolpyruvate [cytosol] + Sucrose [extracellular space] → Pyruvate [cytosol] + Sucrose 6-phosphate [cytosol] | several | 2.7.1.69 | unknown genes and HMPREF9261_RS04185 and unknown gene | -
thiamine transport via ABC system | ATP [cytosol] + H2O [cytosol] + Thiamin [extracellular space] → ADP [cytosol] + H+ [cytosol] + phosphate [cytosol] + Thiamin [cytosol] | several | - | 768713.4.1277.peg | -
L-threonine reversible transport via proton symport | H+ [extracellular space] + L-threonine [extracellular space] ⇌ H+ [cytosol] + L-threonine [cytosol] | several | - | - | -
trehalose transport via PEP:Pyr PTS | Phosphoenolpyruvate [cytosol] + Trehalose [extracellular space] → Pyruvate [cytosol] + alpha,alpha-Trehalose 6-phosphate [cytosol] | several | 2.7.1.69 | HMPREF9261_RS04185 and unknown genes | -
L-tryptophan reversible transport via proton symport | H+ [extracellular space] + L-tryptophan [extracellular space] ⇌ H+ [cytosol] + L-tryptophan [cytosol] | several | - | 768713.4.1679_18.peg | -
L-tyrosine reversible transport via proton symport | H+ [extracellular space] + L-tyrosine [extracellular space] ⇌ H+ [cytosol] + L-tyrosine [cytosol] | several | - | - | -
uracil transport in via proton symport | H+ [extracellular space] + uracil [extracellular space] → H+ [cytosol] + uracil [cytosol] | several | - | HMPREF9261_RS04415 | -
L-valine reversible transport via proton symport | H+ [extracellular space] + L-valine [extracellular space] ⇌ H+ [cytosol] + L-valine [cytosol] | several | - | HMPREF9261_RS02495 or HMPREF9261_RS01850 or HMPREF9261_RS03390 | -
L-Valine Transport in via Sodium Symport | Sodium [extracellular space] + L-valine [extracellular space] → Sodium [cytosol] + L-valine [cytosol] | several | - | 768713.4.379_27.peg or 768713.4.504_27.peg or 768713.4.666_27.peg | -
xanthine transport in via proton symport | H+ [extracellular space] + Xanthine [extracellular space] → H+ [cytosol] + Xanthine [cytosol] | several | - | 768713.4.819.peg | -
zinc transport via ABC system | ATP [cytosol] + H2O [cytosol] + Zinc [extracellular space] → ADP [cytosol] + H+ [cytosol] + phosphate [cytosol] + Zinc [cytosol] | several | 3.6.3.5 | (HMPREF9261_RS03430 or HMPREF9261_RS04795 or HMPREF9261_RS05145) and (HMPREF9261_RS05515 or HMPREF9261_RS03435 or HMPREF9261_RS05150) and (HMPREF9261_RS05155 or HMPREF9261_RS03440) | -
Major Facilitator(MFS) TCDB:2.A.1.14.6 | Chloride [extracellular space] ⇌ Chloride [cytosol] | several | - | - | -
7-Aminoclonazepam transport, reversible, hypothetical reaction | 7-Aminoclonazepam [extracellular space] ⇌ 7-Aminoclonazepam [cytosol] | several | - | - | -
7-Amino Nitrozepam transport, reversible, hypothetical reaction | 7-Amino Nitrozepam [extracellular space] ⇌ 7-Amino Nitrozepam [cytosol] | several | - | - | -
Chloramphenicol transport, reversible, hypothetical reaction | Chloramphenicol [extracellular space] ⇌ Chloramphenicol [cytosol] | several | - | - | -
Clonazepam transport, reversible, hypothetical reaction | Clonazepam [extracellular space] ⇌ Clonazepam [cytosol] | several | - | - | -
Nitrosochloramphenicol transport, reversible, hypothetical reaction | Nitrosochloramphenicol [extracellular space] ⇌ Nitrosochloramphenicol [cytosol] | several | - | - | -
Nitrazepam transport, reversible, hypothetical reaction | Nitrazepam, Benzalin, Neozepam [extracellular space] ⇌ Nitrazepam, Benzalin, Neozepam [cytosol] | several | - | - | -
Copper transport via ABC system | ATP [cytosol] + Cu2+ [extracellular space] + H2O [cytosol] → ADP [cytosol] + Cu2+ [cytosol] + H+ [cytosol] + phosphate [cytosol] | several | 3.6.3.4 | HMPREF9261_RS00985 or HMPREF9261_RS04660 or HMPREF9261_RS08505 | -
Copper export via ATPase | ATP [cytosol] + Cu2+ [cytosol] + H2O [cytosol] → ADP [cytosol] + Cu2+ [extracellular space] + H+ [cytosol] + phosphate [cytosol] | several | 3.6.3, 3.6.3.4 | HMPREF9261_RS04660 or HMPREF9261_RS08505 or HMPREF9261_RS00985 | -
potassium transport via uniport reversible (facilitated diffusion) | potassium [extracellular space] ⇌ potassium [cytosol] | several | - | - | -
potassium proton antiporter irreversible | H+ [extracellular space] + potassium [cytosol] → H+ [cytosol] + potassium [extracellular space] | several | - | HMPREF9261_RS04960 or HMPREF9261_RS04955 | -
magnesium transport via ABC system | ATP [cytosol] + H2O [cytosol] + magnesium [extracellular space] → ADP [cytosol] + H+ [cytosol] + magnesium [cytosol] + phosphate [cytosol] | several | 3.6.3.2 | - | -
magnesium transport in/out via permease (no H+) | magnesium [cytosol] ⇌ magnesium [extracellular space] | several | - | HMPREF9261_RS03275 | -

Subsystem: Transport, extracellular